645462.3 (emmamglass/PATHGENN): Lysine degradation
Organism: Clostridioides difficile CD196
4 reactions and 4 genes.
The model file names no subsystems; reactions are grouped by the subsystem or pathway that their identifiers have in BiGG, VMH, KEGG or MetaCyc, so a group may be only a fragment of its pathway.
Gene identifiers with a prefix, such as cdc:CD196_2519, appear to be sequence matches in KEGG and can belong to other species.

- Acetoacetate + Butyryl-CoA <=> Acetoacetyl-CoA + Butyrate in the cytosol. Butanoyl-CoA:acetoacetate CoA-transferase (EC 2.8.3.9), encoded by cdc:CD196_2519 or cdc:CD196_2518.
- L-Lysine <=> L-beta-Lysine in the cytosol. L-Lysine 2,3-aminomutase (EC 5.4.3.2), encoded by tli:Tlie_1391.
- 2,5-Diaminohexanoate + H2O + NAD <=> 2-Amino-5-oxohexanoate + NADH + NH3 + H+ in the cytosol. 2,5-Diaminohexanoate:NAD+ oxidoreductase (deaminating) (EC 1.4.1.12), encoded by cdc:CD196_0399.
- H2O + NADP + 2,5-Diaminohexanoate <=> NADPH + NH3 + H+ + 2-Amino-5-oxohexanoate in the cytosol. 2,5-Diaminohexanoate:NADP+ oxidoreductase (deaminating) (EC 1.4.1.12), encoded by cdc:CD196_0399.